A KEGG organism pathway
Organism: Devosia sp. D6-9 (Prokaryotes > Bacteria > Alphaproteobacteria > Devosia)
Genes are placed on KEGG's reference pathway by orthology. The organism may not use every step.
Only part of this genome's gene assignments is listed here.

## Reaction sequence 1 (genes listed for only part of it)
1) D-Fructose 6-phosphate => D-Glucosamine 6-phosphate. Reaction R00768.
2) D-Glucosamine 6-phosphate <=> alpha-D-Glucosamine 1-phosphate. Reaction R02060.
3) alpha-D-Glucosamine 1-phosphate => N-Acetyl-alpha-D-glucosamine 1-phosphate. Acetyl-CoA + alpha-D-Glucosamine 1-phosphate <=> CoA + N-Acetyl-alpha-D-glucosamine 1-phosphate (R05332, EC 2.3.1.157). Catalysed by bifunctional UDP-N-acetylglucosamine pyrophosphorylase / glucosamine-1-phosphate N-acetyltransferase: glmU (GHV40_12235).
4) N-Acetyl-alpha-D-glucosamine 1-phosphate => UDP-N-acetyl-alpha-D-glucosamine. UTP + N-Acetyl-alpha-D-glucosamine 1-phosphate <=> Diphosphate + UDP-N-acetyl-alpha-D-glucosamine (R00416, EC 2.7.7.23). Catalysed by bifunctional UDP-N-acetylglucosamine pyrophosphorylase / glucosamine-1-phosphate N-acetyltransferase: glmU.
5) UDP-N-acetyl-alpha-D-glucosamine => UDP-N-acetyl-3-(1-carboxyvinyl)-D-glucosamine. Phosphoenolpyruvate + UDP-N-acetyl-alpha-D-glucosamine <=> UDP-N-acetyl-3-(1-carboxyvinyl)-D-glucosamine + Orthophosphate (R00660, EC 2.5.1.7). Catalysed by UDP-N-acetylglucosamine 1-carboxyvinyltransferase: murA (GHV40_17545).
6) UDP-N-acetyl-3-(1-carboxyvinyl)-D-glucosamine => UDP-N-acetylmuramate. UDP-N-acetylmuramate + NAD+ <=> UDP-N-acetyl-3-(1-carboxyvinyl)-D-glucosamine + NADH + H+ (R03191, EC 1.3.1.98). Catalysed by UDP-N-acetylmuramate dehydrogenase: murB (GHV40_09935). Alternatively: UDP-N-acetylmuramate + NADP+ <=> UDP-N-acetyl-3-(1-carboxyvinyl)-D-glucosamine + NADPH + H+ (R03192, EC 1.3.1.98). Catalysed by UDP-N-acetylmuramate dehydrogenase: murB.

## Further reactions
  N-Acetylmuramic acid alpha-1-phosphate => UDP-N-acetylmuramate. N-Acetylmuramic acid alpha-1-phosphate + UTP <=> UDP-N-acetylmuramate + Diphosphate (R11025, EC 2.7.7.99). Catalysed by N-acetyl-alpha-D-muramate 1-phosphate uridylyltransferase: GHV40_19620.
  D-Glucose 1-phosphate <=> UDP-glucose. UTP + D-Glucose 1-phosphate <=> Diphosphate + UDP-glucose (R00289, EC 2.7.7.9). Catalysed by UTP--glucose-1-phosphate uridylyltransferase: galU (GHV40_02200), galU (GHV40_04010).
  UDP-glucose <=> UDP-alpha-D-galactose (R00291, EC 5.1.3.2). Catalysed by UDP-glucose 4-epimerase: galE (GHV40_04015).
  N-Acetyl-D-mannosamine 6-phosphate <=> N-Acetyl-D-glucosamine 6-phosphate. N-Acetyl-D-glucosamine 6-phosphate <=> N-Acetyl-D-mannosamine 6-phosphate (R02087, EC 5.1.3.9). Catalysed by N-acylglucosamine-6-phosphate 2-epimerase: GHV40_14655.
  D-Glucosamine => D-Glucosamine 6-phosphate. ATP + D-Glucosamine <=> ADP + D-Glucosamine 6-phosphate (R01961, EC 2.7.1.8). Catalysed by glucosamine kinase: GHV40_21390.
  Chitobiose => N-Acetyl-D-glucosamine. Chitobiose + H2O <=> 2 N-Acetyl-D-glucosamine (R00022, EC 3.2.1.52). Catalysed by beta-N-acetylhexosaminidase: GHV40_08085, GHV40_11755, GHV40_19600.
  N-Acetylmuramic acid 6-phosphate <=> N-Acetyl-D-glucosamine 6-phosphate. (R)-Lactate + N-Acetyl-D-glucosamine 6-phosphate <=> N-Acetylmuramic acid 6-phosphate + H2O (R08555, EC 4.2.1.126). Catalysed by N-acetylmuramic acid 6-phosphate etherase: GHV40_14665.
  D-Glucose 1-phosphate <=> ADP-glucose. ATP + D-Glucose 1-phosphate <=> Diphosphate + ADP-glucose (R00948, EC 2.7.7.27). Catalysed by glucose-1-phosphate adenylyltransferase: glgC (GHV40_07155).
  D-Glucose 1-phosphate => dTDP-glucose. dTTP + D-Glucose 1-phosphate <=> Diphosphate + dTDP-glucose (R02328, EC 2.7.7.24). Catalysed by glucose-1-phosphate thymidylyltransferase: rfbA (GHV40_20335).
  UDP-glucose => UDP-6-sulfoquinovose. UDP-glucose + Sulfite <=> UDP-6-sulfoquinovose + H2O (R05775, EC 3.13.1.1). Catalysed by UDP-sulfoquinovose synthase: GHV40_11595.

Name of this pathway: Amino sugar and nucleotide sugar metabolism - Devosia sp. D6-9
KEGG pathway devd00520
Class: Metabolism > Glycan biosynthesis and metabolism

## Modules complete in this genome
  UDP-GlcNAc biosynthesis, prokaryotes, Fru-6P => UDP-GlcNAc (M00909)
  UDP-MurNAc biosynthesis, Fru-6P => UDP-MurNAc (M00995)
